The Consensus Genome-Scale Metabolic Model of Yeast (hongzhonglu/digital_cell_course): Glycerophospholipid metabolism (part 5 of 5)
Organism: an organism or community that the file does not name
572 reactions and 41 genes.

441. PS decarboxylase (1-18:0, 2-16:1), vacuolar membrane, EC 4.1.1.65
   H+ + phosphatidyl-L-serine (1-18:0, 2-16:1) => CO2 + phosphatidylethanolamine (1-18:0, 2-16:1)  (vacuolar membrane)
   Genes: COBRAProtein355
   Evidence: PMID 22345606

442. PS decarboxylase (1-18:1, 2-16:1), vacuolar membrane, EC 4.1.1.65
   H+ + phosphatidyl-L-serine (1-18:1, 2-16:1) => CO2 + phosphatidylethanolamine (1-18:1, 2-16:1)  (vacuolar membrane)
   Genes: COBRAProtein355
   Evidence: PMID 22345606

443. PS decarboxylase (1-16:0, 2-18:1), vacuolar membrane, EC 4.1.1.65
   H+ + phosphatidyl-L-serine (1-16:0, 2-18:1) => CO2 + phosphatidylethanolamine (1-16:0, 2-18:1)  (vacuolar membrane)
   Genes: COBRAProtein355
   Evidence: PMID 22345606

444. PS decarboxylase (1-16:1, 2-18:1), vacuolar membrane, EC 4.1.1.65
   H+ + phosphatidyl-L-serine (1-16:1, 2-18:1) => CO2 + phosphatidylethanolamine (1-16:1, 2-18:1)  (vacuolar membrane)
   Genes: COBRAProtein355
   Evidence: PMID 22345606

445. PS decarboxylase (1-18:0, 2-18:1), vacuolar membrane, EC 4.1.1.65
   H+ + phosphatidyl-L-serine (1-18:0, 2-18:1) => CO2 + phosphatidylethanolamine (1-18:0, 2-18:1)  (vacuolar membrane)
   Genes: COBRAProtein355
   Evidence: PMID 22345606

446. PS decarboxylase (1-18:1, 2-18:1), vacuolar membrane, EC 4.1.1.65
   H+ + phosphatidyl-L-serine (1-18:1, 2-18:1) => CO2 + phosphatidylethanolamine (1-18:1, 2-18:1)  (vacuolar membrane)
   Genes: COBRAProtein355
   Evidence: PMID 22345606

447. PC phospholipase B (1-16:0, 2-16:1), cell envelope, EC 3.1.1.5
   phosphatidylcholine (1-16:0, 2-16:1) + H2O => H+ + 1-acylglycerophosphocholine (16:0) + palmitoleate  (cell envelope)
   Genes: COBRAProtein668
   Evidence: PMID 22345606

448. LPC phospholipase B (16:0), cell envelope, EC 3.1.1.5
   H2O + 1-acylglycerophosphocholine (16:0) => H+ + sn-glycero-3-phosphocholine + palmitate  (cell envelope)
   Genes: COBRAProtein668
   Evidence: PMID 22345606

449. PC phospholipase B (1-16:1, 2-16:1), cell envelope, EC 3.1.1.5
   H2O + phosphatidylcholine (1-16:1, 2-16:1) => H+ + palmitoleate + 1-acylglycerophosphocholine (16:1)  (cell envelope)
   Genes: COBRAProtein668
   Evidence: PMID 22345606

450. LPC phospholipase B (16:1), cell envelope, EC 3.1.1.5
   H2O + 1-acylglycerophosphocholine (16:1) => H+ + sn-glycero-3-phosphocholine + palmitoleate  (cell envelope)
   Genes: COBRAProtein668
   Evidence: PMID 22345606

451. PC phospholipase B (1-18:0, 2-16:1), cell envelope, EC 3.1.1.5
   H2O + phosphatidylcholine (1-18:0, 2-16:1) => H+ + palmitoleate + 1-acylglycerophosphocholine (18:0)  (cell envelope)
   Genes: COBRAProtein668
   Evidence: PMID 22345606

452. LPC phospholipase B (18:0), cell envelope, EC 3.1.1.5
   H2O + 1-acylglycerophosphocholine (18:0) => H+ + sn-glycero-3-phosphocholine + stearate  (cell envelope)
   Genes: COBRAProtein668
   Evidence: PMID 22345606

453. PC phospholipase B (1-18:1, 2-16:1), cell envelope, EC 3.1.1.5
   H2O + phosphatidylcholine (1-18:1, 2-16:1) => H+ + palmitoleate + 1-acylglycerophosphocholine (18:1)  (cell envelope)
   Genes: COBRAProtein668
   Evidence: PMID 22345606

454. LPC phospholipase B (18:1), cell envelope, EC 3.1.1.5
   H2O + 1-acylglycerophosphocholine (18:1) => H+ + sn-glycero-3-phosphocholine + oleate  (cell envelope)
   Genes: COBRAProtein668
   Evidence: PMID 22345606

455. PC phospholipase B (1-16:0, 2-18:1), cell envelope, EC 3.1.1.5
   H2O + phosphatidylcholine (1-16:0, 2-18:1) => H+ + 1-acylglycerophosphocholine (16:0) + oleate  (cell envelope)
   Genes: COBRAProtein668
   Evidence: PMID 22345606

456. PC phospholipase B (1-16:1, 2-18:1), cell envelope, EC 3.1.1.5
   H2O + phosphatidylcholine (1-16:1, 2-18:1) => H+ + 1-acylglycerophosphocholine (16:1) + oleate  (cell envelope)
   Genes: COBRAProtein668
   Evidence: PMID 22345606

457. PC phospholipase B (1-18:0, 2-18:1), cell envelope, EC 3.1.1.5
   H2O + phosphatidylcholine (1-18:0, 2-18:1) => H+ + 1-acylglycerophosphocholine (18:0) + oleate  (cell envelope)
   Genes: COBRAProtein668
   Evidence: PMID 22345606

458. PC phospholipase B (1-18:1, 2-18:1), cell envelope, EC 3.1.1.5
   H2O + phosphatidylcholine (1-18:1, 2-18:1) => H+ + 1-acylglycerophosphocholine (18:1) + oleate  (cell envelope)
   Genes: COBRAProtein668
   Evidence: PMID 22345606

459. PE phospholipase B (1-16:0, 2-16:1), cell envelope, EC 3.1.1.5
   H2O + phosphatidylethanolamine (1-16:0, 2-16:1) => H+ + palmitoleate + 1-acylglycerophosphoethanolamine (16:0)  (cell envelope)
   Genes: COBRAProtein667 or COBRAProtein668
   Evidence: PMID 22345606

460. LPE phospholipase B (16:0), cell envelope, EC 3.1.1.5
   H2O + 1-acylglycerophosphoethanolamine (16:0) => H+ + palmitate + sn-glycero-3-phosphoethanolamine  (cell envelope)
   Genes: COBRAProtein667 or COBRAProtein668
   Evidence: PMID 22345606

461. PE phospholipase B (1-16:1, 2-16:1), cell envelope, EC 3.1.1.5
   H2O + phosphatidylethanolamine (1-16:1, 2-16:1) => H+ + palmitoleate + 1-acylglycerophosphoethanolamine (16:1)  (cell envelope)
   Genes: COBRAProtein667 or COBRAProtein668
   Evidence: PMID 22345606

462. LPE phospholipase B (16:1), cell envelope, EC 3.1.1.5
   H2O + 1-acylglycerophosphoethanolamine (16:1) => H+ + palmitoleate + sn-glycero-3-phosphoethanolamine  (cell envelope)
   Genes: COBRAProtein667 or COBRAProtein668
   Evidence: PMID 22345606

463. PE phospholipase B (1-18:0, 2-16:1), cell envelope, EC 3.1.1.5
   H2O + phosphatidylethanolamine (1-18:0, 2-16:1) => H+ + palmitoleate + 1-acylglycerophosphoethanolamine (18:0)  (cell envelope)
   Genes: COBRAProtein667 or COBRAProtein668
   Evidence: PMID 22345606

464. LPE phospholipase B (18:0), cell envelope, EC 3.1.1.5
   H2O + 1-acylglycerophosphoethanolamine (18:0) => H+ + stearate + sn-glycero-3-phosphoethanolamine  (cell envelope)
   Genes: COBRAProtein667 or COBRAProtein668
   Evidence: PMID 22345606

465. PE phospholipase B (1-18:1, 2-16:1), cell envelope, EC 3.1.1.5
   H2O + phosphatidylethanolamine (1-18:1, 2-16:1) => H+ + palmitoleate + 1-acylglycerophosphoethanolamine (18:1)  (cell envelope)
   Genes: COBRAProtein667 or COBRAProtein668
   Evidence: PMID 22345606

466. LPE phospholipase B (18:1), cell envelope, EC 3.1.1.5
   H2O + 1-acylglycerophosphoethanolamine (18:1) => H+ + oleate + sn-glycero-3-phosphoethanolamine  (cell envelope)
   Genes: COBRAProtein667 or COBRAProtein668
   Evidence: PMID 22345606

467. PE phospholipase B (1-16:0, 2-18:1), cell envelope, EC 3.1.1.5
   H2O + phosphatidylethanolamine (1-16:0, 2-18:1) => H+ + oleate + 1-acylglycerophosphoethanolamine (16:0)  (cell envelope)
   Genes: COBRAProtein667 or COBRAProtein668
   Evidence: PMID 22345606

468. PE phospholipase B (1-16:1, 2-18:1), cell envelope, EC 3.1.1.5
   H2O + phosphatidylethanolamine (1-16:1, 2-18:1) => H+ + oleate + 1-acylglycerophosphoethanolamine (16:1)  (cell envelope)
   Genes: COBRAProtein667 or COBRAProtein668
   Evidence: PMID 22345606

469. PE phospholipase B (1-18:0, 2-18:1), cell envelope, EC 3.1.1.5
   H2O + phosphatidylethanolamine (1-18:0, 2-18:1) => H+ + oleate + 1-acylglycerophosphoethanolamine (18:0)  (cell envelope)
   Genes: COBRAProtein667 or COBRAProtein668
   Evidence: PMID 22345606

470. PE phospholipase B (1-18:1, 2-18:1), cell envelope, EC 3.1.1.5
   H2O + phosphatidylethanolamine (1-18:1, 2-18:1) => H+ + oleate + 1-acylglycerophosphoethanolamine (18:1)  (cell envelope)
   Genes: COBRAProtein667 or COBRAProtein668
   Evidence: PMID 22345606

471. PS phospholipase B (1-16:0, 2-16:1), cell envelope, EC 3.1.1.5
   H2O + phosphatidyl-L-serine (1-16:0, 2-16:1) => H+ + palmitoleate + 1-acylglycerophosphoserine (16:0)  (cell envelope)
   Genes: COBRAProtein667 or COBRAProtein763
   Evidence: PMID 22345606

472. LPS phospholipase B (16:0), cell envelope, EC 3.1.1.5
   H2O + 1-acylglycerophosphoserine (16:0) => H+ + palmitate + sn-glycero-3-phosphoserine  (cell envelope)
   Genes: COBRAProtein667 or COBRAProtein763
   Evidence: PMID 22345606

473. PS phospholipase B (1-16:1, 2-16:1), cell envelope, EC 3.1.1.5
   H2O + phosphatidyl-L-serine (1-16:1, 2-16:1) => H+ + palmitoleate + 1-acylglycerophosphoserine (16:1)  (cell envelope)
   Genes: COBRAProtein667 or COBRAProtein763
   Evidence: PMID 22345606

474. LPS phospholipase B (16:1), cell envelope, EC 3.1.1.5
   H2O + 1-acylglycerophosphoserine (16:1) => H+ + palmitoleate + sn-glycero-3-phosphoserine  (cell envelope)
   Genes: COBRAProtein667 or COBRAProtein763
   Evidence: PMID 22345606

475. PS phospholipase B (1-18:0, 2-16:1), cell envelope, EC 3.1.1.5
   H2O + phosphatidyl-L-serine (1-18:0, 2-16:1) => H+ + palmitoleate + 1-acylglycerophosphoserine (18:0)  (cell envelope)
   Genes: COBRAProtein667 or COBRAProtein763
   Evidence: PMID 22345606

476. LPS phospholipase B (18:0), cell envelope, EC 3.1.1.5
   H2O + 1-acylglycerophosphoserine (18:0) => H+ + stearate + sn-glycero-3-phosphoserine  (cell envelope)
   Genes: COBRAProtein667 or COBRAProtein763
   Evidence: PMID 22345606

477. PS phospholipase B (1-18:1, 2-16:1), cell envelope, EC 3.1.1.5
   H2O + phosphatidyl-L-serine (1-18:1, 2-16:1) => H+ + palmitoleate + 1-acylglycerophosphoserine (18:1)  (cell envelope)
   Genes: COBRAProtein667 or COBRAProtein763
   Evidence: PMID 22345606

478. LPS phospholipase B (18:1), cell envelope, EC 3.1.1.5
   H2O + 1-acylglycerophosphoserine (18:1) => H+ + oleate + sn-glycero-3-phosphoserine  (cell envelope)
   Genes: COBRAProtein667 or COBRAProtein763
   Evidence: PMID 22345606

479. PS phospholipase B (1-16:0, 2-18:1), cell envelope, EC 3.1.1.5
   H2O + phosphatidyl-L-serine (1-16:0, 2-18:1) => H+ + oleate + 1-acylglycerophosphoserine (16:0)  (cell envelope)
   Genes: COBRAProtein667 or COBRAProtein763
   Evidence: PMID 22345606

480. PS phospholipase B (1-16:1, 2-18:1), cell envelope, EC 3.1.1.5
   H2O + phosphatidyl-L-serine (1-16:1, 2-18:1) => H+ + oleate + 1-acylglycerophosphoserine (16:1)  (cell envelope)
   Genes: COBRAProtein667 or COBRAProtein763
   Evidence: PMID 22345606

481. PS phospholipase B (1-18:0, 2-18:1), cell envelope, EC 3.1.1.5
   H2O + phosphatidyl-L-serine (1-18:0, 2-18:1) => H+ + oleate + 1-acylglycerophosphoserine (18:0)  (cell envelope)
   Genes: COBRAProtein667 or COBRAProtein763
   Evidence: PMID 22345606

482. PS phospholipase B (1-18:1, 2-18:1), cell envelope, EC 3.1.1.5
   H2O + phosphatidyl-L-serine (1-18:1, 2-18:1) => H+ + oleate + 1-acylglycerophosphoserine (18:1)  (cell envelope)
   Genes: COBRAProtein667 or COBRAProtein763
   Evidence: PMID 22345606

483. PI phospholipase B (1-16:0, 2-16:1), cell envelope, EC 3.1.1.5
   1-phosphatidyl-1D-myo-inositol (1-16:0, 2-16:1) + H2O => H+ + palmitoleate + 1-acylglycerophosphoinositol (16:0)  (cell envelope)
   Genes: COBRAProtein763
   Evidence: PMID 22345606

484. LPI phospholipase B (16:0), cell envelope, EC 3.1.1.5
   H2O + 1-acylglycerophosphoinositol (16:0) => H+ + palmitate + 1-(sn-glycero-3-phospho)-1D-myo-inositol  (cell envelope)
   Genes: COBRAProtein763
   Evidence: PMID 22345606

485. PI phospholipase B (1-16:1, 2-16:1), cell envelope, EC 3.1.1.5
   1-phosphatidyl-1D-myo-inositol (1-16:1, 2-16:1) + H2O => H+ + palmitoleate + 1-acylglycerophosphoinositol (16:1)  (cell envelope)
   Genes: COBRAProtein763
   Evidence: PMID 22345606

486. LPI phospholipase B (16:1), cell envelope, EC 3.1.1.5
   H2O + 1-acylglycerophosphoinositol (16:1) => H+ + palmitoleate + 1-(sn-glycero-3-phospho)-1D-myo-inositol  (cell envelope)
   Genes: COBRAProtein763
   Evidence: PMID 22345606

487. PI phospholipase B (1-18:0, 2-16:1), cell envelope, EC 3.1.1.5
   1-phosphatidyl-1D-myo-inositol (1-18:0, 2-16:1) + H2O => H+ + palmitoleate + 1-acylglycerophosphoinositol (18:0)  (cell envelope)
   Genes: COBRAProtein763
   Evidence: PMID 22345606

488. LPI phospholipase B (18:0), cell envelope, EC 3.1.1.5
   H2O + 1-acylglycerophosphoinositol (18:0) => H+ + stearate + 1-(sn-glycero-3-phospho)-1D-myo-inositol  (cell envelope)
   Genes: COBRAProtein763
   Evidence: PMID 22345606

489. PI phospholipase B (1-18:1, 2-16:1), cell envelope, EC 3.1.1.5
   1-phosphatidyl-1D-myo-inositol (1-18:1, 2-16:1) + H2O => H+ + palmitoleate + 1-acylglycerophosphoinositol (18:1)  (cell envelope)
   Genes: COBRAProtein763
   Evidence: PMID 22345606

490. LPI phospholipase B (18:1), cell envelope, EC 3.1.1.5
   H2O + 1-acylglycerophosphoinositol (18:1) => H+ + oleate + 1-(sn-glycero-3-phospho)-1D-myo-inositol  (cell envelope)
   Genes: COBRAProtein763
   Evidence: PMID 22345606

491. PI phospholipase B (1-16:0, 2-18:1), cell envelope, EC 3.1.1.5
   1-phosphatidyl-1D-myo-inositol (1-16:0, 2-18:1) + H2O => H+ + oleate + 1-acylglycerophosphoinositol (16:0)  (cell envelope)
   Genes: COBRAProtein763
   Evidence: PMID 22345606

492. PI phospholipase B (1-16:1, 2-18:1), cell envelope, EC 3.1.1.5
   1-phosphatidyl-1D-myo-inositol (1-16:1, 2-18:1) + H2O => H+ + oleate + 1-acylglycerophosphoinositol (16:1)  (cell envelope)
   Genes: COBRAProtein763
   Evidence: PMID 22345606

493. PI phospholipase B (1-18:0, 2-18:1), cell envelope, EC 3.1.1.5
   1-phosphatidyl-1D-myo-inositol (1-18:0, 2-18:1) + H2O => H+ + oleate + 1-acylglycerophosphoinositol (18:0)  (cell envelope)
   Genes: COBRAProtein763
   Evidence: PMID 22345606

494. PI phospholipase B (1-18:1, 2-18:1), cell envelope, EC 3.1.1.5
   1-phosphatidyl-1D-myo-inositol (1-18:1, 2-18:1) + H2O => H+ + oleate + 1-acylglycerophosphoinositol (18:1)  (cell envelope)
   Genes: COBRAProtein763
   Evidence: PMID 22345606

495. PC phospholipase D (1-16:0, 2-16:1), cell envelope, EC 3.1.4.4
   phosphatidylcholine (1-16:0, 2-16:1) + H2O => choline + H+ + phosphatidate (1-16:0, 2-16:1)  (cell envelope)
   Genes: COBRAProtein558
   Evidence: PMID 22345606

496. PC phospholipase D (1-16:1, 2-16:1), cell envelope, EC 3.1.4.4
   H2O + phosphatidylcholine (1-16:1, 2-16:1) => choline + H+ + phosphatidate (1-16:1, 2-16:1)  (cell envelope)
   Genes: COBRAProtein558
   Evidence: PMID 22345606

497. PC phospholipase D (1-18:0, 2-16:1), cell envelope, EC 3.1.4.4
   H2O + phosphatidylcholine (1-18:0, 2-16:1) => choline + H+ + phosphatidate (1-18:0, 2-16:1)  (cell envelope)
   Genes: COBRAProtein558
   Evidence: PMID 22345606

498. PC phospholipase D (1-18:1, 2-16:1), cell envelope, EC 3.1.4.4
   H2O + phosphatidylcholine (1-18:1, 2-16:1) => choline + H+ + phosphatidate (1-18:1, 2-16:1)  (cell envelope)
   Genes: COBRAProtein558
   Evidence: PMID 22345606

499. PC phospholipase D (1-16:0, 2-18:1), cell envelope, EC 3.1.4.4
   H2O + phosphatidylcholine (1-16:0, 2-18:1) => choline + H+ + phosphatidate (1-16:0, 2-18:1)  (cell envelope)
   Genes: COBRAProtein558
   Evidence: PMID 22345606

500. PC phospholipase D (1-16:1, 2-18:1), cell envelope, EC 3.1.4.4
   H2O + phosphatidylcholine (1-16:1, 2-18:1) => choline + H+ + phosphatidate (1-16:1, 2-18:1)  (cell envelope)
   Genes: COBRAProtein558
   Evidence: PMID 22345606

501. PC phospholipase D (1-18:0, 2-18:1), cell envelope, EC 3.1.4.4
   H2O + phosphatidylcholine (1-18:0, 2-18:1) => choline + H+ + phosphatidate (1-18:0, 2-18:1)  (cell envelope)
   Genes: COBRAProtein558
   Evidence: PMID 22345606

502. PC phospholipase D (1-18:1, 2-18:1), cell envelope, EC 3.1.4.4
   H2O + phosphatidylcholine (1-18:1, 2-18:1) => choline + H+ + phosphatidate (1-18:1, 2-18:1)  (cell envelope)
   Genes: COBRAProtein558
   Evidence: PMID 22345606

503. DGPP phosphatase (1-16:0, 2-16:1), vacuolar membrane, EC 3.1.3.4, 3.1.3.81
   H2O + 1,2-diacylglycerol 3-diphosphate (1-16:0, 2-16:1) => phosphatidate (1-16:0, 2-16:1) + phosphate + H+  (vacuolar membrane)
   Genes: COBRAProtein192
   Evidence: PMID 22345606

504. PA phosphatase (1-16:0, 2-16:1), vacuolar membrane, EC 3.1.3.4, 3.1.3.81
   phosphatidate (1-16:0, 2-16:1) + H2O => phosphate + diglyceride (1-16:0, 2-16:1)  (vacuolar membrane)
   Genes: COBRAProtein192
   Evidence: PMID 22345606

505. DGPP phosphatase (1-16:1, 2-16:1), vacuolar membrane, EC 3.1.3.4, 3.1.3.81
   H2O + 1,2-diacylglycerol 3-diphosphate (1-16:1, 2-16:1) => phosphate + phosphatidate (1-16:1, 2-16:1) + H+  (vacuolar membrane)
   Genes: COBRAProtein192
   Evidence: PMID 22345606

506. PA phosphatase (1-16:1, 2-16:1), vacuolar membrane, EC 3.1.3.4, 3.1.3.81
   H2O + phosphatidate (1-16:1, 2-16:1) => phosphate + diglyceride (1-16:1, 2-16:1)  (vacuolar membrane)
   Genes: COBRAProtein192
   Evidence: PMID 22345606

507. DGPP phosphatase (1-18:0, 2-16:1), vacuolar membrane, EC 3.1.3.4, 3.1.3.81
   H2O + 1,2-diacylglycerol 3-diphosphate (1-18:0, 2-16:1) => phosphate + phosphatidate (1-18:0, 2-16:1) + H+  (vacuolar membrane)
   Genes: COBRAProtein192
   Evidence: PMID 22345606

508. PA phosphatase (1-18:0, 2-16:1), vacuolar membrane, EC 3.1.3.4, 3.1.3.81
   H2O + phosphatidate (1-18:0, 2-16:1) => phosphate + diglyceride (1-18:0, 2-16:1)  (vacuolar membrane)
   Genes: COBRAProtein192
   Evidence: PMID 22345606

509. DGPP phosphatase (1-18:1, 2-16:1), vacuolar membrane, EC 3.1.3.4, 3.1.3.81
   H2O + 1,2-diacylglycerol 3-diphosphate (1-18:1, 2-16:1) => phosphate + phosphatidate (1-18:1, 2-16:1) + H+  (vacuolar membrane)
   Genes: COBRAProtein192
   Evidence: PMID 22345606

510. PA phosphatase (1-18:1, 2-16:1), vacuolar membrane, EC 3.1.3.4, 3.1.3.81
   H2O + phosphatidate (1-18:1, 2-16:1) => phosphate + diglyceride (1-18:1, 2-16:1)  (vacuolar membrane)
   Genes: COBRAProtein192
   Evidence: PMID 22345606

511. DGPP phosphatase (1-16:0, 2-18:1), vacuolar membrane, EC 3.1.3.4, 3.1.3.81
   H2O + 1,2-diacylglycerol 3-diphosphate (1-16:0, 2-18:1) => phosphate + phosphatidate (1-16:0, 2-18:1) + H+  (vacuolar membrane)
   Genes: COBRAProtein192
   Evidence: PMID 22345606

512. PA phosphatase (1-16:0, 2-18:1), vacuolar membrane, EC 3.1.3.4, 3.1.3.81
   H2O + phosphatidate (1-16:0, 2-18:1) => phosphate + diglyceride (1-16:0, 2-18:1)  (vacuolar membrane)
   Genes: COBRAProtein192
   Evidence: PMID 22345606

513. DGPP phosphatase (1-16:1, 2-18:1), vacuolar membrane, EC 3.1.3.4, 3.1.3.81
   H2O + 1,2-diacylglycerol 3-diphosphate (1-16:1, 2-18:1) => phosphate + phosphatidate (1-16:1, 2-18:1) + H+  (vacuolar membrane)
   Genes: COBRAProtein192
   Evidence: PMID 22345606

514. PA phosphatase (1-16:1, 2-18:1), vacuolar membrane, EC 3.1.3.4, 3.1.3.81
   H2O + phosphatidate (1-16:1, 2-18:1) => phosphate + diglyceride (1-16:1, 2-18:1)  (vacuolar membrane)
   Genes: COBRAProtein192
   Evidence: PMID 22345606

515. DGPP phosphatase (1-18:0, 2-18:1), vacuolar membrane, EC 3.1.3.4, 3.1.3.81
   H2O + 1,2-diacylglycerol 3-diphosphate (1-18:0, 2-18:1) => phosphate + phosphatidate (1-18:0, 2-18:1) + H+  (vacuolar membrane)
   Genes: COBRAProtein192
   Evidence: PMID 22345606

516. PA phosphatase (1-18:0, 2-18:1), vacuolar membrane, EC 3.1.3.4, 3.1.3.81
   H2O + phosphatidate (1-18:0, 2-18:1) => phosphate + diglyceride (1-18:0, 2-18:1)  (vacuolar membrane)
   Genes: COBRAProtein192
   Evidence: PMID 22345606

517. DGPP phosphatase (1-18:1, 2-18:1), vacuolar membrane, EC 3.1.3.4, 3.1.3.81
   H2O + 1,2-diacylglycerol 3-diphosphate (1-18:1, 2-18:1) => phosphate + phosphatidate (1-18:1, 2-18:1) + H+  (vacuolar membrane)
   Genes: COBRAProtein192
   Evidence: PMID 22345606

518. PA phosphatase (1-18:1, 2-18:1), vacuolar membrane, EC 3.1.3.4, 3.1.3.81
   H2O + phosphatidate (1-18:1, 2-18:1) => phosphate + diglyceride (1-18:1, 2-18:1)  (vacuolar membrane)
   Genes: COBRAProtein192
   Evidence: PMID 22345606

519. lysoPA phosphatase (16:0), vacuolar membrane, EC 3.1.3.4, 3.1.3.81
   H2O + 1-acyl-sn-glycerol 3-phosphate (16:0) => phosphate + 1-monoglyceride (16:0)  (vacuolar membrane)
   Genes: COBRAProtein192
   Evidence: PMID 22345606

520. lysoPA phosphatase (16:1), vacuolar membrane, EC 3.1.3.4, 3.1.3.81
   H2O + 1-acyl-sn-glycerol 3-phosphate (16:1) => phosphate + 1-monoglyceride (16:1)  (vacuolar membrane)
   Genes: COBRAProtein192
   Evidence: PMID 22345606

521. lysoPA phosphatase (18:0), vacuolar membrane, EC 3.1.3.4, 3.1.3.81
   H2O + 1-acyl-sn-glycerol 3-phosphate (18:0) => phosphate + 1-monoglyceride (18:0)  (vacuolar membrane)
   Genes: COBRAProtein192
   Evidence: PMID 22345606

522. lysoPA phosphatase (18:1), vacuolar membrane, EC 3.1.3.4, 3.1.3.81
   H2O + 1-acyl-sn-glycerol 3-phosphate (18:1) => phosphate + 1-monoglyceride (18:1)  (vacuolar membrane)
   Genes: COBRAProtein192
   Evidence: PMID 22345606

523. TAG lipase (1-16:0, 2-16:1, 3-16:0), lipid particle, EC 3.1.1.-, 3.1.1.3
   triglyceride (1-16:0, 2-16:1, 3-16:0) + H2O => H+ + palmitate + diglyceride (1-16:0, 2-16:1)  (lipid particle)
   Genes: COBRAProtein78 or COBRAProtein569 or COBRAProtein713 or COBRAProtein793 or COBRAProtein957
   Evidence: PMID 22345606

524. TAG lipase (1-16:0, 2-16:1, 3-16:1), lipid particle, EC 3.1.1.-, 3.1.1.3
   triglyceride (1-16:0, 2-16:1, 3-16:1) + H2O => H+ + palmitoleate + diglyceride (1-16:0, 2-16:1)  (lipid particle)
   Genes: COBRAProtein78 or COBRAProtein569 or COBRAProtein713 or COBRAProtein793
   Evidence: PMID 22345606

525. TAG lipase (1-16:0, 2-16:1, 3-18:0), lipid particle, EC 3.1.1.-, 3.1.1.3
   triglyceride (1-16:0, 2-16:1, 3-18:0) + H2O => H+ + stearate + diglyceride (1-16:0, 2-16:1)  (lipid particle)
   Genes: COBRAProtein78 or COBRAProtein569 or COBRAProtein713 or COBRAProtein793
   Evidence: PMID 22345606

526. TAG lipase (1-16:0, 2-16:1, 3-18:1), lipid particle, EC 3.1.1.-, 3.1.1.3
   triglyceride (1-16:0, 2-16:1, 3-18:1) + H2O => H+ + oleate + diglyceride (1-16:0, 2-16:1)  (lipid particle)
   Genes: COBRAProtein78 or COBRAProtein569 or COBRAProtein713 or COBRAProtein793
   Evidence: PMID 22345606

527. TAG lipase (1-16:1, 2-16:1, 3-16:0), lipid particle, EC 3.1.1.-, 3.1.1.3
   triglyceride (1-16:1, 2-16:1, 3-16:0) + H2O => H+ + palmitate + diglyceride (1-16:1, 2-16:1)  (lipid particle)
   Genes: COBRAProtein78 or COBRAProtein569 or COBRAProtein713 or COBRAProtein793
   Evidence: PMID 22345606

528. TAG lipase (1-16:1, 2-16:1, 3-16:1), lipid particle, EC 3.1.1.-, 3.1.1.3
   triglyceride (1-16:1, 2-16:1, 3-16:1) + H2O => H+ + palmitoleate + diglyceride (1-16:1, 2-16:1)  (lipid particle)
   Genes: COBRAProtein78 or COBRAProtein569 or COBRAProtein713 or COBRAProtein793
   Evidence: PMID 22345606

529. TAG lipase (1-16:1, 2-16:1, 3-18:0), lipid particle, EC 3.1.1.-, 3.1.1.3
   triglyceride (1-16:1, 2-16:1, 3-18:0) + H2O => H+ + stearate + diglyceride (1-16:1, 2-16:1)  (lipid particle)
   Genes: COBRAProtein78 or COBRAProtein569 or COBRAProtein713 or COBRAProtein793
   Evidence: PMID 22345606

530. TAG lipase (1-16:1, 2-16:1, 3-18:1), lipid particle, EC 3.1.1.-, 3.1.1.3
   triglyceride (1-16:1, 2-16:1, 3-18:1) + H2O => H+ + oleate + diglyceride (1-16:1, 2-16:1)  (lipid particle)
   Genes: COBRAProtein78 or COBRAProtein569 or COBRAProtein713 or COBRAProtein793
   Evidence: PMID 22345606

531. TAG lipase (1-18:0, 2-16:1, 3-16:0), lipid particle, EC 3.1.1.-, 3.1.1.3
   triglyceride (1-18:0, 2-16:1, 3-16:0) + H2O => H+ + palmitate + diglyceride (1-18:0, 2-16:1)  (lipid particle)
   Genes: COBRAProtein78 or COBRAProtein569 or COBRAProtein713 or COBRAProtein793
   Evidence: PMID 22345606

532. TAG lipase (1-18:0, 2-16:1, 3-16:1), lipid particle, EC 3.1.1.-, 3.1.1.3
   triglyceride (1-18:0, 2-16:1, 3-16:1) + H2O => H+ + palmitoleate + diglyceride (1-18:0, 2-16:1)  (lipid particle)
   Genes: COBRAProtein78 or COBRAProtein569 or COBRAProtein713 or COBRAProtein793
   Evidence: PMID 22345606

533. TAG lipase (1-18:0, 2-16:1, 3-18:0), lipid particle, EC 3.1.1.-, 3.1.1.3
   triglyceride (1-18:0, 2-16:1, 3-18:0) + H2O => H+ + stearate + diglyceride (1-18:0, 2-16:1)  (lipid particle)
   Genes: COBRAProtein78 or COBRAProtein569 or COBRAProtein713 or COBRAProtein793
   Evidence: PMID 22345606

534. TAG lipase (1-18:0, 2-16:1, 3-18:1), lipid particle, EC 3.1.1.-, 3.1.1.3
   triglyceride (1-18:0, 2-16:1, 3-18:1) + H2O => H+ + oleate + diglyceride (1-18:0, 2-16:1)  (lipid particle)
   Genes: COBRAProtein78 or COBRAProtein569 or COBRAProtein713 or COBRAProtein793
   Evidence: PMID 22345606

535. TAG lipase (1-18:1, 2-16:1, 3-16:0), lipid particle, EC 3.1.1.-, 3.1.1.3
   triglyceride (1-18:1, 2-16:1, 3-16:0) + H2O => H+ + palmitate + diglyceride (1-18:1, 2-16:1)  (lipid particle)
   Genes: COBRAProtein78 or COBRAProtein569 or COBRAProtein713 or COBRAProtein793
   Evidence: PMID 22345606

536. TAG lipase (1-18:1, 2-16:1, 3-16:1), lipid particle, EC 3.1.1.-, 3.1.1.3
   triglyceride (1-18:1, 2-16:1, 3-16:1) + H2O => H+ + palmitoleate + diglyceride (1-18:1, 2-16:1)  (lipid particle)
   Genes: COBRAProtein78 or COBRAProtein569 or COBRAProtein713 or COBRAProtein793
   Evidence: PMID 22345606

537. TAG lipase (1-18:1, 2-16:1, 3-18:0), lipid particle, EC 3.1.1.-, 3.1.1.3
   triglyceride (1-18:1, 2-16:1, 3-18:0) + H2O => H+ + stearate + diglyceride (1-18:1, 2-16:1)  (lipid particle)
   Genes: COBRAProtein78 or COBRAProtein569 or COBRAProtein713 or COBRAProtein793
   Evidence: PMID 22345606

538. TAG lipase (1-18:1, 2-16:1, 3-18:1), lipid particle, EC 3.1.1.-, 3.1.1.3
   triglyceride (1-18:1, 2-16:1, 3-18:1) + H2O => H+ + oleate + diglyceride (1-18:1, 2-16:1)  (lipid particle)
   Genes: COBRAProtein78 or COBRAProtein569 or COBRAProtein713 or COBRAProtein793
   Evidence: PMID 22345606

539. TAG lipase (1-16:0, 2-18:1, 3-16:0), lipid particle, EC 3.1.1.-, 3.1.1.3
   triglyceride (1-16:0, 2-18:1, 3-16:0) + H2O => H+ + palmitate + diglyceride (1-16:0, 2-18:1)  (lipid particle)
   Genes: COBRAProtein78 or COBRAProtein569 or COBRAProtein713 or COBRAProtein793
   Evidence: PMID 22345606

540. TAG lipase (1-16:0, 2-18:1, 3-16:1), lipid particle, EC 3.1.1.-, 3.1.1.3
   triglyceride (1-16:0, 2-18:1, 3-16:1) + H2O => H+ + palmitoleate + diglyceride (1-16:0, 2-18:1)  (lipid particle)
   Genes: COBRAProtein78 or COBRAProtein569 or COBRAProtein713 or COBRAProtein793
   Evidence: PMID 22345606

541. TAG lipase (1-16:0, 2-18:1, 3-18:0), lipid particle, EC 3.1.1.-, 3.1.1.3
   triglyceride (1-16:0, 2-18:1, 3-18:0) + H2O => H+ + stearate + diglyceride (1-16:0, 2-18:1)  (lipid particle)
   Genes: COBRAProtein78 or COBRAProtein569 or COBRAProtein713 or COBRAProtein793
   Evidence: PMID 22345606

542. TAG lipase (1-16:0, 2-18:1, 3-18:1), lipid particle, EC 3.1.1.-, 3.1.1.3
   triglyceride (1-16:0, 2-18:1, 3-18:1) + H2O => H+ + oleate + diglyceride (1-16:0, 2-18:1)  (lipid particle)
   Genes: COBRAProtein78 or COBRAProtein569 or COBRAProtein713 or COBRAProtein793
   Evidence: PMID 22345606

543. TAG lipase (1-16:1, 2-18:1, 3-16:0), lipid particle, EC 3.1.1.-, 3.1.1.3
   triglyceride (1-16:1, 2-18:1, 3-16:0) + H2O => H+ + palmitate + diglyceride (1-16:1, 2-18:1)  (lipid particle)
   Genes: COBRAProtein78 or COBRAProtein569 or COBRAProtein713 or COBRAProtein793
   Evidence: PMID 22345606

544. TAG lipase (1-16:1, 2-18:1, 3-16:1), lipid particle, EC 3.1.1.-, 3.1.1.3
   triglyceride (1-16:1, 2-18:1, 3-16:1) + H2O => H+ + palmitoleate + diglyceride (1-16:1, 2-18:1)  (lipid particle)
   Genes: COBRAProtein78 or COBRAProtein569 or COBRAProtein713 or COBRAProtein793
   Evidence: PMID 22345606

545. TAG lipase (1-16:1, 2-18:1, 3-18:0), lipid particle, EC 3.1.1.-, 3.1.1.3
   triglyceride (1-16:1, 2-18:1, 3-18:0) + H2O => H+ + stearate + diglyceride (1-16:1, 2-18:1)  (lipid particle)
   Genes: COBRAProtein78 or COBRAProtein569 or COBRAProtein713 or COBRAProtein793
   Evidence: PMID 22345606

546. TAG lipase (1-16:1, 2-18:1, 3-18:1), lipid particle, EC 3.1.1.-, 3.1.1.3
   triglyceride (1-16:1, 2-18:1, 3-18:1) + H2O => H+ + oleate + diglyceride (1-16:1, 2-18:1)  (lipid particle)
   Genes: COBRAProtein78 or COBRAProtein569 or COBRAProtein713 or COBRAProtein793
   Evidence: PMID 22345606

547. TAG lipase (1-18:0, 2-18:1, 3-16:0), lipid particle, EC 3.1.1.-, 3.1.1.3
   triglyceride (1-18:0, 2-18:1, 3-16:0) + H2O => H+ + palmitate + diglyceride (1-18:0, 2-18:1)  (lipid particle)
   Genes: COBRAProtein78 or COBRAProtein569 or COBRAProtein713 or COBRAProtein793
   Evidence: PMID 22345606

548. TAG lipase (1-18:0, 2-18:1, 3-16:1), lipid particle, EC 3.1.1.-, 3.1.1.3
   triglyceride (1-18:0, 2-18:1, 3-16:1) + H2O => H+ + palmitoleate + diglyceride (1-18:0, 2-18:1)  (lipid particle)
   Genes: COBRAProtein78 or COBRAProtein569 or COBRAProtein713 or COBRAProtein793
   Evidence: PMID 22345606

549. TAG lipase (1-18:0, 2-18:1, 3-18:0), lipid particle, EC 3.1.1.-, 3.1.1.3
   triglyceride (1-18:0, 2-18:1, 3-18:0) + H2O => H+ + stearate + diglyceride (1-18:0, 2-18:1)  (lipid particle)
   Genes: COBRAProtein78 or COBRAProtein569 or COBRAProtein713 or COBRAProtein793
   Evidence: PMID 22345606

550. TAG lipase (1-18:0, 2-18:1, 3-18:1), lipid particle, EC 3.1.1.-, 3.1.1.3
   triglyceride (1-18:0, 2-18:1, 3-18:1) + H2O => H+ + oleate + diglyceride (1-18:0, 2-18:1)  (lipid particle)
   Genes: COBRAProtein78 or COBRAProtein569 or COBRAProtein713 or COBRAProtein793
   Evidence: PMID 22345606

551. TAG lipase (1-18:1, 2-18:1, 3-16:0), lipid particle, EC 3.1.1.-, 3.1.1.3
   triglyceride (1-18:1, 2-18:1, 3-16:0) + H2O => H+ + palmitate + diglyceride (1-18:1, 2-18:1)  (lipid particle)
   Genes: COBRAProtein78 or COBRAProtein569 or COBRAProtein713 or COBRAProtein793
   Evidence: PMID 22345606

552. TAG lipase (1-18:1, 2-18:1, 3-16:1), lipid particle, EC 3.1.1.-, 3.1.1.3
   triglyceride (1-18:1, 2-18:1, 3-16:1) + H2O => H+ + palmitoleate + diglyceride (1-18:1, 2-18:1)  (lipid particle)
   Genes: COBRAProtein78 or COBRAProtein569 or COBRAProtein713 or COBRAProtein793
   Evidence: PMID 22345606

553. TAG lipase (1-18:1, 2-18:1, 3-18:0), lipid particle, EC 3.1.1.-, 3.1.1.3
   triglyceride (1-18:1, 2-18:1, 3-18:0) + H2O => H+ + stearate + diglyceride (1-18:1, 2-18:1)  (lipid particle)
   Genes: COBRAProtein78 or COBRAProtein569 or COBRAProtein713 or COBRAProtein793
   Evidence: PMID 22345606

554. TAG lipase (1-18:1, 2-18:1, 3-18:1), lipid particle, EC 3.1.1.-, 3.1.1.3
   triglyceride (1-18:1, 2-18:1, 3-18:1) + H2O => H+ + oleate + diglyceride (1-18:1, 2-18:1)  (lipid particle)
   Genes: COBRAProtein78 or COBRAProtein569 or COBRAProtein713 or COBRAProtein793
   Evidence: PMID 22345606

555. PC phospholipase A2 (1-16:0, 2-16:1), lipid particle, EC 3.1.1.3
   H2O + phosphatidylcholine (1-16:0, 2-16:1) => H+ + palmitoleate + 1-acylglycerophosphocholine (16:0)  (lipid particle)
   Genes: COBRAProtein569
   Evidence: PMID 22345606

556. PC phospholipase A2 (1-16:1, 2-16:1), lipid particle, EC 3.1.1.3
   H2O + phosphatidylcholine (1-16:1, 2-16:1) => H+ + palmitoleate + 1-acylglycerophosphocholine (16:1)  (lipid particle)
   Genes: COBRAProtein569
   Evidence: PMID 22345606

557. PC phospholipase A2 (1-18:0, 2-16:1), lipid particle, EC 3.1.1.3
   H2O + phosphatidylcholine (1-18:0, 2-16:1) => H+ + palmitoleate + 1-acylglycerophosphocholine (18:0)  (lipid particle)
   Genes: COBRAProtein569
   Evidence: PMID 22345606

558. PC phospholipase A2 (1-18:1, 2-16:1), lipid particle, EC 3.1.1.3
   H2O + phosphatidylcholine (1-18:1, 2-16:1) => H+ + palmitoleate + 1-acylglycerophosphocholine (18:1)  (lipid particle)
   Genes: COBRAProtein569
   Evidence: PMID 22345606

559. PC phospholipase A2 (1-16:0, 2-18:1), lipid particle, EC 3.1.1.3
   H2O + phosphatidylcholine (1-16:0, 2-18:1) => H+ + oleate + 1-acylglycerophosphocholine (16:0)  (lipid particle)
   Genes: COBRAProtein569
   Evidence: PMID 22345606

560. PC phospholipase A2 (1-16:1, 2-18:1), lipid particle, EC 3.1.1.3
   H2O + phosphatidylcholine (1-16:1, 2-18:1) => H+ + oleate + 1-acylglycerophosphocholine (16:1)  (lipid particle)
   Genes: COBRAProtein569
   Evidence: PMID 22345606

561. PC phospholipase A2 (1-18:0, 2-18:1), lipid particle, EC 3.1.1.3
   H2O + phosphatidylcholine (1-18:0, 2-18:1) => H+ + oleate + 1-acylglycerophosphocholine (18:0)  (lipid particle)
   Genes: COBRAProtein569
   Evidence: PMID 22345606

562. PC phospholipase A2 (1-18:1, 2-18:1), lipid particle, EC 3.1.1.3
   H2O + phosphatidylcholine (1-18:1, 2-18:1) => H+ + oleate + 1-acylglycerophosphocholine (18:1)  (lipid particle)
   Genes: COBRAProtein569
   Evidence: PMID 22345606

563. PE phospholipase A2 (1-16:0, 2-16:1), lipid particle, EC 3.1.1.3
   H2O + phosphatidylethanolamine (1-16:0, 2-16:1) => H+ + palmitoleate + 1-acylglycerophosphoethanolamine (16:0)  (lipid particle)
   Genes: COBRAProtein569
   Evidence: PMID 22345606

564. PE phospholipase A2 (1-16:1, 2-16:1), lipid particle, EC 3.1.1.3
   H2O + phosphatidylethanolamine (1-16:1, 2-16:1) => H+ + palmitoleate + 1-acylglycerophosphoethanolamine (16:1)  (lipid particle)
   Genes: COBRAProtein569
   Evidence: PMID 22345606

565. PE phospholipase A2 (1-18:0, 2-16:1), lipid particle, EC 3.1.1.3
   H2O + phosphatidylethanolamine (1-18:0, 2-16:1) => H+ + palmitoleate + 1-acylglycerophosphoethanolamine (18:0)  (lipid particle)
   Genes: COBRAProtein569
   Evidence: PMID 22345606

566. PE phospholipase A2 (1-18:1, 2-16:1), lipid particle, EC 3.1.1.3
   H2O + phosphatidylethanolamine (1-18:1, 2-16:1) => H+ + palmitoleate + 1-acylglycerophosphoethanolamine (18:1)  (lipid particle)
   Genes: COBRAProtein569
   Evidence: PMID 22345606

567. PE phospholipase A2 (1-16:0, 2-18:1), lipid particle, EC 3.1.1.3
   H2O + phosphatidylethanolamine (1-16:0, 2-18:1) => H+ + oleate + 1-acylglycerophosphoethanolamine (16:0)  (lipid particle)
   Genes: COBRAProtein569
   Evidence: PMID 22345606

568. PE phospholipase A2 (1-16:1, 2-18:1), lipid particle, EC 3.1.1.3
   H2O + phosphatidylethanolamine (1-16:1, 2-18:1) => H+ + oleate + 1-acylglycerophosphoethanolamine (16:1)  (lipid particle)
   Genes: COBRAProtein569
   Evidence: PMID 22345606

569. PE phospholipase A2 (1-18:0, 2-18:1), lipid particle, EC 3.1.1.3
   H2O + phosphatidylethanolamine (1-18:0, 2-18:1) => H+ + oleate + 1-acylglycerophosphoethanolamine (18:0)  (lipid particle)
   Genes: COBRAProtein569
   Evidence: PMID 22345606

570. PE phospholipase A2 (1-18:1, 2-18:1), lipid particle, EC 3.1.1.3
   H2O + phosphatidylethanolamine (1-18:1, 2-18:1) => H+ + oleate + 1-acylglycerophosphoethanolamine (18:1)  (lipid particle)
   Genes: COBRAProtein569
   Evidence: PMID 22345606

571. glycerol-3-phosphate dehydrogenase (fad), EC 1.1.5.3
   FAD + glycerol 3-phosphate => dihydroxyacetone phosphate + FADH2  (mitochondrion)
   Genes: COBRAProtein449

572. glycerol-3-phosphate dehydrogenase (NAD), EC 1.1.1.8
   dihydroxyacetone phosphate + H+ + NADH => glycerol 3-phosphate + NAD  (mitochondrion)
   Genes: COBRAProtein770